Pathway: Biosynthesis of cofactors - Candidatus Bathyarchaeota archaeon BA2
KEGG pathway barb01240
Organism: Candidatus Bathyarchaeota archaeon BA2 (Prokaryotes > Archaea > Bathyarchaeota > unclassified Bathyarchaeota)
Genes are placed on KEGG's reference pathway by orthology. The organism may not use every step.
Only part of this genome's gene assignments is listed here.
Class: Pathway map

[De novo pyrimidine biosynthesis, glutamine (+ PRPP) => UMP (module M00051, complete in this genome)]
1) L-Glutamine => Carbamoyl phosphate. 2 ATP + L-Glutamine + HCO3- + H2O <=> 2 ADP + Orthophosphate + L-Glutamate + Carbamoyl phosphate (R00575, EC 6.3.5.5). Catalysed by carbamoyl-phosphate synthase large subunit: pycA (AOA66_0663); carbamoyl-phosphate synthase small subunit: guaAA (AOA66_0662).
2) Carbamoyl phosphate => N-Carbamoyl-L-aspartate. Carbamoyl phosphate + L-Aspartate <=> Orthophosphate + N-Carbamoyl-L-aspartate (R01397, EC 2.1.3.2). Catalysed by aspartate carbamoyltransferase catalytic subunit: pyrB (AOA66_0949); aspartate carbamoyltransferase regulatory subunit: pyrI (AOA66_0950).
3) N-Carbamoyl-L-aspartate => (S)-Dihydroorotate. (S)-Dihydroorotate + H2O <=> N-Carbamoyl-L-aspartate (R01993, EC 3.5.2.3). Catalysed by dihydroorotase: AOA66_1351.
4) (S)-Dihydroorotate => Orotate. (S)-Dihydroorotate + NAD+ <=> Orotate + H+ + NADH (R01869, EC 1.3.1.14). Catalysed by dihydroorotate dehydrogenase electron transfer subunit: shyC_2 (AOA66_1657); dihydroorotate dehydrogenase (NAD+) catalytic subunit: AOA66_1659.
5) Orotate + 5-Phospho-alpha-D-ribose 1-diphosphate => Orotidine 5'-phosphate. Orotidine 5'-phosphate + Diphosphate <=> Orotate + 5-Phospho-alpha-D-ribose 1-diphosphate (R01870, EC 2.4.2.10). Catalysed by orotate phosphoribosyltransferase: pyrE (AOA66_1622).
6) Orotidine 5'-phosphate => UMP. Orotidine 5'-phosphate <=> UMP + CO2 (R00965, EC 4.1.1.23). Catalysed by orotidine-5'-phosphate decarboxylase: pyrF (AOA66_0012).

[Thiamine biosynthesis, archaea, AIR (+ NAD+) => TMP/TPP (module M00896, complete in this genome)]
1) Glycine + NAD+ => ADP-5-ethyl-4-methylthiazole-2-carboxylate. NAD+ + Glycine + Hydrogen sulfide <=> Nicotinamide + ADP-5-ethyl-4-methylthiazole-2-carboxylate + 3 H2O (R12026, EC 2.4.2.59). Catalysed by sulfide-dependent adenosine diphosphate thiazole synthase: AOA66_0043.
2) ADP-5-ethyl-4-methylthiazole-2-carboxylate => 2-(2-Carboxy-4-methylthiazol-5-yl)ethyl phosphate. Reaction R10711.
3) New starting compound: Aminoimidazole ribotide => 4-Amino-2-methyl-5-(phosphooxymethyl)pyrimidine. Aminoimidazole ribotide + S-Adenosyl-L-methionine <=> 4-Amino-2-methyl-5-(phosphooxymethyl)pyrimidine + 5'-Deoxyadenosine + L-Methionine + Formate + CO (R03472, EC 4.1.99.17). Catalysed by phosphomethylpyrimidine synthase: AOA66_1211.
4) 4-Amino-2-methyl-5-(phosphooxymethyl)pyrimidine => 4-Amino-5-hydroxymethyl-2-methylpyrimidine diphosphate. ATP + 4-Amino-2-methyl-5-(phosphooxymethyl)pyrimidine <=> ADP + 4-Amino-5-hydroxymethyl-2-methylpyrimidine diphosphate (R04509, EC 2.7.4.7). Catalysed by hydroxymethylpyrimidine kinase / phosphomethylpyrimidine kinase / thiamine-phosphate diphosphorylase: thiDN (AOA66_0398).
5) 4-Amino-5-hydroxymethyl-2-methylpyrimidine diphosphate + 2-(2-Carboxy-4-methylthiazol-5-yl)ethyl phosphate => Thiamin monophosphate. 4-Amino-5-hydroxymethyl-2-methylpyrimidine diphosphate + 2-(2-Carboxy-4-methylthiazol-5-yl)ethyl phosphate <=> Thiamin monophosphate + Diphosphate + CO2 (R10712, EC 2.5.1.3). Catalysed by hydroxymethylpyrimidine kinase / phosphomethylpyrimidine kinase / thiamine-phosphate diphosphorylase: thiDN.
6) Thiamin monophosphate => Thiamin diphosphate. ATP + Thiamin monophosphate <=> ADP + Thiamin diphosphate (R00617, EC 2.7.4.16). Catalysed by thiamine-monophosphate kinase: AOA66_0422.

[Coenzyme A biosynthesis, archaea, 2-oxoisovalerate => 4-phosphopantoate => CoA (module M00914, partly present)]
1) 3-Methyl-2-oxobutanoic acid => 2-Dehydropantoate. Reaction R01226.
2) 2-Dehydropantoate => (R)-Pantoate. (R)-Pantoate + NADP+ <=> 2-Dehydropantoate + NADPH + H+ (R02472, EC 1.1.1.169). Catalysed by 2-dehydropantoate 2-reductase: AOA66_0494.
3) (R)-Pantoate => (R)-4-Phosphopantoate. ATP + (R)-Pantoate <=> ADP + (R)-4-Phosphopantoate (R09378, EC 2.7.1.169). Catalysed by pantoate kinase: AOA66_0498.
4) (R)-4-Phosphopantoate => D-4'-Phosphopantothenate. ATP + (R)-4-Phosphopantoate + beta-Alanine <=> AMP + Diphosphate + D-4'-Phosphopantothenate (R09379, EC 6.3.2.36). Catalysed by 4-phosphopantoate---beta-alanine ligase: AOA66_0497.
5) D-4'-Phosphopantothenate => (R)-4'-Phosphopantothenoyl-L-cysteine. CTP + D-4'-Phosphopantothenate + L-Cysteine <=> CMP + Diphosphate + (R)-4'-Phosphopantothenoyl-L-cysteine (R04231, EC 6.3.2.5). Catalysed by phosphopantothenoylcysteine decarboxylase / phosphopantothenate---cysteine ligase: AOA66_0394.
6) (R)-4'-Phosphopantothenoyl-L-cysteine => Pantetheine 4'-phosphate. (R)-4'-Phosphopantothenoyl-L-cysteine <=> Pantetheine 4'-phosphate + CO2 (R03269, EC 4.1.1.36). Catalysed by phosphopantothenoylcysteine decarboxylase / phosphopantothenate---cysteine ligase: AOA66_0394.
7) Pantetheine 4'-phosphate => Dephospho-CoA. ATP + Pantetheine 4'-phosphate <=> Diphosphate + Dephospho-CoA (R03035, EC 2.7.7.3). Catalysed by pantetheine-phosphate adenylyltransferase: coaD (AOA66_0493).
8) Dephospho-CoA => CoA. GTP + Dephospho-CoA <=> GDP + CoA (R12608, EC 2.7.1.237). Catalysed by GTP-dependent dephospho-CoA kinase: AOA66_1285.

[Methanofuran biosynthesis (module M00935, partly present)]
1) D-Glyceraldehyde 3-phosphate => (5-Formylfuran-3-yl)methyl phosphate. (5-Formylfuran-3-yl)methyl phosphate + Orthophosphate + 2 H2O <=> 2 D-Glyceraldehyde 3-phosphate (R10935, EC 4.2.3.153). Catalysed by (5-formylfuran-3-yl)methyl phosphate synthase: AOA66_0928.
2) (5-Formylfuran-3-yl)methyl phosphate => [5-(Aminomethyl)furan-3-yl]methyl phosphate. Reaction R11038.
3) [5-(Aminomethyl)furan-3-yl]methyl phosphate => [5-(Aminomethyl)furan-3-yl]methyl diphosphate. [5-(Aminomethyl)furan-3-yl]methyl phosphate + ATP <=> [5-(Aminomethyl)furan-3-yl]methyl diphosphate + ADP (R11039, EC 2.7.4.31). Catalysed by 5-(aminomethyl)-3-furanmethanol phosphate kinase: pyrH_2 (AOA66_0932).
4) New starting compound: L-Tyrosine => Tyramine. L-Tyrosine <=> Tyramine + CO2 (R00736, EC 4.1.1.25). Catalysed by tyrosine decarboxylase / aspartate 1-decarboxylase: mfnA (AOA66_0496).
5) Tyramine => gamma-Glutamyltyramine. ATP + Tyramine + L-Glutamate <=> ADP + Orthophosphate + gamma-Glutamyltyramine (R10902, EC 6.3.4.24). Catalysed by tyramine---L-glutamate ligase: mptN (AOA66_0934).
6) [5-(Aminomethyl)furan-3-yl]methyl diphosphate + gamma-Glutamyltyramine => (4-{4-[2-(gamma-L-Glutamylamino)ethyl]phenoxymethyl}furan-2-yl)methanamine. [5-(Aminomethyl)furan-3-yl]methyl diphosphate + gamma-Glutamyltyramine <=> (4-{4-[2-(gamma-L-Glutamylamino)ethyl]phenoxymethyl}furan-2-yl)methanamine + Diphosphate (R11040, EC 2.5.1.131). Catalysed by (4-(4-[2-(gamma-L-glutamylamino)ethyl]phenoxymethyl)furan-2-yl)methanamine synthase: AOA66_0933.

[Adenine ribonucleotide biosynthesis, IMP => ADP,ATP (module M00049, partly present)]
1) IMP => N6-(1,2-Dicarboxyethyl)-AMP. GTP + IMP + L-Aspartate <=> GDP + Orthophosphate + N6-(1,2-Dicarboxyethyl)-AMP (R01135, EC 6.3.4.4). Catalysed by adenylosuccinate synthase: purA (AOA66_0287).
2) N6-(1,2-Dicarboxyethyl)-AMP => AMP. N6-(1,2-Dicarboxyethyl)-AMP <=> Fumarate + AMP (R01083, EC 4.3.2.2). Catalysed by adenylosuccinate lyase: fumC_1 (AOA66_0198).
3) AMP => ADP. ATP + AMP <=> 2 ADP (R00127, EC 2.7.4.3). Catalysed by adenylate kinase: adk (AOA66_1062), adkA (AOA66_1262); adenylate kinase: AOA66_0923.
4) ADP => ATP. Reaction R00331.

[Pyrimidine ribonucleotide biosynthesis, UMP => UDP/UTP,CDP/CTP (module M00052, partly present)]
1) UMP <=> UDP. ATP + UMP <=> ADP + UDP (R00158, EC 2.7.4.22). Catalysed by uridylate kinase: pyrH_1 (AOA66_0445).
2) UDP <=> UTP. Reaction R00156.
3) UTP => CTP. ATP + UTP + Ammonia <=> ADP + Orthophosphate + CTP (R00571, EC 6.3.4.2). Catalysed by CTP synthase: pyrG (AOA66_1104). Alternatively: ATP + UTP + L-Glutamine + H2O <=> ADP + Orthophosphate + CTP + L-Glutamate (R00573, EC 6.3.4.2). Catalysed by CTP synthase: pyrG.
4) CTP <=> CDP. Reaction R00570.

[NAD biosynthesis, aspartate => quinolinate => NAD (module M00115, partly present)]
1) L-Aspartate => Iminoaspartate. Reaction R00481 or R07410 or R07407.
2) Iminoaspartate => Quinolinate. Quinolinate + 2 H2O + Orthophosphate <=> Iminoaspartate + Glycerone phosphate (R04292, EC 2.5.1.72). Catalysed by quinolinate synthase: nadA (AOA66_0331).
3) Quinolinate => Nicotinate D-ribonucleotide. Nicotinate D-ribonucleotide + Diphosphate + CO2 <=> Quinolinate + 5-Phospho-alpha-D-ribose 1-diphosphate (R03348, EC 2.4.2.19). Catalysed by nicotinate-nucleotide pyrophosphorylase (carboxylating): AOA66_0221.
4) Nicotinate D-ribonucleotide => Deamino-NAD+. Reaction R03005.
5) Deamino-NAD+ => NAD+. ATP + Deamino-NAD+ + Ammonia <=> AMP + Diphosphate + NAD+ (R00189, EC 6.3.1.5). Catalysed by NAD+ synthase: nadE_2 (AOA66_1440).

[Further reactions]
L-Glutamate => L-Glutamyl-tRNA(Glu). tRNA(Glu) + L-Glutamate + ATP <=> L-Glutamyl-tRNA(Glu) + Diphosphate + AMP (R05578, EC 6.1.1.17). Catalysed by glutamyl-tRNA synthetase: gltX (AOA66_1065).
Adenylyl-[sulfur-carrier protein] => Thiocarboxy-[sulfur-carrier protein]. [Enzyme]-S-sulfanylcysteine + Adenylyl-[sulfur-carrier protein] + Reduced acceptor <=> AMP + Thiocarboxy-[sulfur-carrier protein] + [Enzyme]-cysteine + Acceptor (R07461, EC 2.8.1.4). Catalysed by tRNA uracil 4-sulfurtransferase: AOA66_1311.
Cob(II)yrinate a,c diamide => Adenosyl cobyrinate a,c diamide. 2 ATP + 2 Cob(II)yrinate a,c diamide + [Reduced NADPH---hemoprotein reductase] <=> 2 Triphosphate + 2 Adenosyl cobyrinate a,c diamide + [Oxidized NADPH---hemoprotein reductase] (R12184, EC 2.5.1.17). Catalysed by cob(I)alamin adenosyltransferase: AOA66_0952.
D-Mannose 1-phosphate => GDP-mannose. GTP + D-Mannose 1-phosphate <=> Diphosphate + GDP-mannose (R00885, EC 2.7.7.13). Catalysed by mannose-1-phosphate guanylyltransferase: AOA66_1196.
D-Glucose 1-phosphate => UDP-glucose. UTP + D-Glucose 1-phosphate <=> Diphosphate + UDP-glucose (R00289, EC 2.7.7.9). Catalysed by UTP--glucose-1-phosphate uridylyltransferase: aglF (AOA66_0144).
UDP-glucose => UDP-glucuronate. UDP-glucose + H2O + 2 NAD+ <=> UDP-glucuronate + 2 NADH + 2 H+ (R00286, EC 1.1.1.22). Catalysed by UDPglucose 6-dehydrogenase: aglM (AOA66_0143).
L-Aspartate => beta-Alanine. L-Aspartate <=> beta-Alanine + CO2 (R00489, EC 4.1.1.11). Catalysed by tyrosine decarboxylase / aspartate 1-decarboxylase: mfnA.
GTP => (8S)-3',8-Cyclo-7,8-dihydroguanosine 5'-triphosphate. GTP + S-Adenosyl-L-methionine + Reduced acceptor <=> (8S)-3',8-Cyclo-7,8-dihydroguanosine 5'-triphosphate + 5'-Deoxyadenosine + L-Methionine + Acceptor (R09394, EC 4.1.99.22). Catalysed by GTP 3',8-cyclase: AOA66_0182.
(8S)-3',8-Cyclo-7,8-dihydroguanosine 5'-triphosphate => Precursor Z. (8S)-3',8-Cyclo-7,8-dihydroguanosine 5'-triphosphate + H2O <=> Precursor Z + Diphosphate (R11372, EC 4.6.1.17). Catalysed by cyclic pyranopterin monophosphate synthase: moaC (AOA66_0180).
Molybdopterin => Adenylated molybdopterin. ATP + Molybdopterin <=> Diphosphate + Adenylated molybdopterin (R09726, EC 2.7.7.75). Catalysed by molybdopterin adenylyltransferase: moaB (AOA66_0181).
Tetrahydrofolate => 5,10-Methylenetetrahydrofolate. 5,10-Methylenetetrahydrofolate + Glycine + H2O <=> Tetrahydrofolate + L-Serine (R00945, EC 2.1.2.1). Catalysed by glycine hydroxymethyltransferase: glyA (AOA66_1268).
12,18-Didecarboxysiroheme <=> Fe-coproporphyrin III (R12001). Catalysed by Fe-coproporphyrin III synthase: AOA66_0316.
Phylloquinone => Phylloquinol. Phylloquinone + NADH + H+ <=> Phylloquinol + NAD+ (R03816, EC 1.6.5.2). Catalysed by NAD(P)H dehydrogenase (quinone): AOA66_0603.
4-Methyl-5-(2-phosphooxyethyl)thiazole + 4-Amino-5-hydroxymethyl-2-methylpyrimidine diphosphate => Thiamin monophosphate. 4-Amino-5-hydroxymethyl-2-methylpyrimidine diphosphate + 4-Methyl-5-(2-phosphooxyethyl)thiazole <=> Diphosphate + Thiamin monophosphate (R03223, EC 2.5.1.3). Catalysed by hydroxymethylpyrimidine kinase / phosphomethylpyrimidine kinase / thiamine-phosphate diphosphorylase: thiDN.
Menaquinone => Menaquinol. Menaquinone + H+ + NADH <=> Menaquinol + NAD+ (R02964, EC 1.6.5.2). Catalysed by NAD(P)H dehydrogenase (quinone): AOA66_0603.
6-Hydroxymethyl-7,8-dihydropterin diphosphate => N-[(7,8-Dihydropterin-6-yl)methyl]-4-(beta-D-ribofuranosyl)aniline 5'-phosphate. 6-Hydroxymethyl-7,8-dihydropterin diphosphate + 4-(beta-D-Ribofuranosyl)aniline 5'-phosphate <=> N-[(7,8-Dihydropterin-6-yl)methyl]-4-(beta-D-ribofuranosyl)aniline 5'-phosphate + Diphosphate (R10339, EC 2.5.1.105). Catalysed by 7,8-dihydropterin-6-yl-methyl-4-(beta-D-ribofuranosyl)aminobenzene 5'-phosphate synthase: AOA66_0223.
4-Amino-5-hydroxymethyl-2-methylpyrimidine => 4-Amino-2-methyl-5-(phosphooxymethyl)pyrimidine. ATP + 4-Amino-5-hydroxymethyl-2-methylpyrimidine <=> ADP + 4-Amino-2-methyl-5-(phosphooxymethyl)pyrimidine (R03471, EC 2.7.1.49). Catalysed by hydroxymethylpyrimidine kinase / phosphomethylpyrimidine kinase / thiamine-phosphate diphosphorylase: thiDN.
L-Methionine => S-Adenosyl-L-methionine. Orthophosphate + Diphosphate + S-Adenosyl-L-methionine <=> ATP + L-Methionine + H2O (R00177, EC 2.5.1.6). Catalysed by S-adenosylmethionine synthetase: mat (AOA66_0588).
Nicotinate => Nicotinate D-ribonucleotide. Nicotinate D-ribonucleotide + Diphosphate + ADP + Orthophosphate <=> Nicotinate + 5-Phospho-alpha-D-ribose 1-diphosphate + ATP + H2O + H+ (R01724, EC 6.3.4.21). Catalysed by nicotinate phosphoribosyltransferase: AOA66_0386.
Cob(I)alamin => Cobamide coenzyme. ATP + Cob(I)alamin <=> Triphosphate + Cobamide coenzyme (R01492, EC 2.5.1.17). Catalysed by cob(I)alamin adenosyltransferase: AOA66_0952.
Octanoic acid => [Lipoyl-carrier protein E2]-N6-octanoyl-L-lysine. ATP + Octanoic acid + Lipoyl-carrier protein E2 <=> [Lipoyl-carrier protein E2]-N6-octanoyl-L-lysine + AMP + Diphosphate (R12429, EC 6.3.1.20). Catalysed by lipoate---protein ligase: lplA (AOA66_0993).

[Modules complete in this genome]
De novo pyrimidine biosynthesis, glutamine (+ PRPP) => UMP (M00051)
Thiamine biosynthesis, archaea, AIR (+ NAD+) => TMP/TPP (M00896)
